Histidine metabolism in Bifidobacterium bifidum BGN4
Subsystem of Path2Models BMID000000142251, a genome-scale metabolic model of Bifidobacterium bifidum BGN4. It holds 9 reactions and 9 genes.
The model assigns no subsystems; reactions are grouped by the KEGG pathway of their KEGG reaction, so a group may be only a fragment of its pathway. Arrows are two-way because the pipeline did not curate directions.

reaction | equation | compartment | EC | gene rule | PMID
1-(5-phospho-D-ribosyl)-ATP:diphosphate phospho-alpha-D-ribosyl-transferase | ATP + 5-phosphoribosyl diphosphate <-> diphosphate(3-) + 1-(5-phospho-D-ribosyl)-ATP | intracellular | 2.4.2.17 | BBB_0922 | -
Phosphoribosyl-ATP pyrophosphohydrolase | H(+) + diphosphate(3-) + 1-(5-phosphoribosyl)-5'-AMP <-> 1-(5-phospho-D-ribosyl)-ATP + H2O | intracellular | 3.6.1.31 | BBB_0923 | -
5-Amino-2-oxopentanoate:2-oxoglutarate aminotransferase | 3-(imidazol-4-yl)-2-oxopropyl phosphate(2-) + L-glutamate <-> L-histidinol phosphate(1-) + 2-oxoglutarate | intracellular | 2.6.1.9 | BBB_0506 | -
D-erythro-1-(Imidazol-4-yl)glycerol 3-phosphate hydro-lyase | 3-(imidazol-4-yl)-2-oxopropyl phosphate(2-) + H2O <-> D-erythro-1-(imidazol-4-yl)glycerol 3-phosphate(2-) | intracellular | 4.2.1.19 | BBB_0507 | -
R04558 | H(+) + D-erythro-1-(imidazol-4-yl)glycerol 3-phosphate(2-) + 5-amino-1-(5-phospho-D-ribosyl)imidazole-4-carboxamide(2-) + L-glutamate <-> 5-[(5-phospho-1-deoxy-D-ribulos-1-ylimino)methylamino]-1-(5-phospho-D-ribosyl)imidazole-4-carboxamide + L-glutamine zwitterion | intracellular | 2.4.2.-, 4.1.3.- | BBB_0989 or BBB_0509 | -
N-(5'-Phospho-D-ribosylformimino)-5-amino-1- (5''-phospho-D-ribosyl)-4-imidazolecarboxamide ketol-isomerase | 1-(5-phospho-D-ribosyl)-5-[(5-phospho-D-ribosylamino)methylideneamino]imidazole-4-carboxamide(4-) <-> 5-[(5-phospho-1-deoxy-D-ribulos-1-ylimino)methylamino]-1-(5-phospho-D-ribosyl)imidazole-4-carboxamide | intracellular | 5.3.1.16 | BBB_0510 | -
1-(5-phospho-D-ribosyl)-AMP 1,6-hydrolase | 1-(5-phospho-D-ribosyl)-5-[(5-phospho-D-ribosylamino)methylideneamino]imidazole-4-carboxamide(4-) <-> 1-(5-phosphoribosyl)-5'-AMP + H2O | intracellular | 3.5.4.19 | BBB_0988 | -
L-histidinal:NAD+ oxidoreductase | H2O + L-histidinal + NAD(+) <-> 2 H(+) + NADH(2-) + L-histidine zwitterion | intracellular | 1.1.1.23 | BBB_0505 | -
L-Histidinol:NAD+ oxidoreductase | H(+) + NADH(2-) + L-histidinal <-> L-histidinol(1+) + NAD(+) | intracellular | 1.1.1.23 | BBB_0505 | -

Genes: BBB_0922, BBB_0505, BBB_0506, BBB_0507, BBB_0510, BBB_0988, BBB_0923, BBB_0989, BBB_0509